One subsystem of 170187.11 (emmamglass/PATHGENN), a genome-scale metabolic model of Streptococcus pneumoniae TIGR4: 7 reactions and 1 gene.
The model file names no subsystems; reactions are grouped by the subsystem or pathway that their identifiers have in BiGG, VMH, KEGG or MetaCyc, so a group may be only a fragment of its pathway.
Identifiers like dex:HWD60_13890 are KEGG genes, often of other species, which seem to stand in for this genome's matching genes.

reaction | equation | compartment | EC | gene rule | PMID
Enoyl-Coa Hydratase (C8:0) | (S)-Hydroxyoctanoyl-CoA ⇌ (2E)-Octenoyl-CoA + H2O | cytosol | 4.2.1.17, 4.2.1.74 | dex:HWD60_13890 | -
Enoyl-Coa Hydratase (C6:0) | (S)-Hydroxyhexanoyl-CoA ⇌ (2E)-Hexenoyl-CoA + H2O | cytosol | 4.2.1.-, 4.2.1.17, 4.2.1.74 | dex:HWD60_13890 | -
Enoyl-Coa Hydratase (C14:0) | (S)-3-Hydroxytetradecanoyl-CoA ⇌ (2E)-Tetradecenoyl-CoA + H2O | cytosol | 4.2.1.17, 4.2.1.74 | dex:HWD60_13890 | -
Enoyl-Coa Hydratase (C12:0) | (S)-3-Hydroxydodecanoyl-CoA ⇌ (2E)-Dodecenoyl-CoA + H2O | cytosol | 4.2.1.17, 4.2.1.74 | dex:HWD60_13890 | -
Enoyl-Coa Hydratase (C10:0) | (S)-Hydroxydecanoyl-CoA ⇌ (2E)-Decenoyl-CoA + H2O | cytosol | 4.2.1.17, 4.2.1.74 | dex:HWD60_13890 | -
(3S)-3-Hydroxyacyl-CoA hydro-lyase | (S)-3-Hydroxyacyl-CoA ⇌ trans-2-Enoyl-CoA + H2O | cytosol | 4.2.1.-, 4.2.1.134, 4.2.1.17 | dex:HWD60_13890 | -
Enoyl-Coa Hydratase (C16:0) | (S)-3-Hydroxyhexadecanoyl-CoA ⇌ (2E)-Hexadecenoyl-CoA + H2O | cytosol | 4.2.1.17, 4.2.1.74 | dex:HWD60_13890 | -

Subsystem: Fatty acid elongation